Lreu_draft_1 (Lactobacillus_reuteri_MM41A_GEM): Nucleotides and nucleic acids
Organism: Limosilactobacillus reuteri
3 reactions and 5 genes.
The model file names no subsystems; reactions are grouped by the subsystem or pathway that their identifiers have in BiGG, VMH, KEGG or MetaCyc, so a group may be only a fragment of its pathway.

1. Deoxycytidine kinase, EC 2.7.1.145, 2.7.1.213, 2.7.1.74
   ATP + Deoxycytidine <-> ADP + DCMP + H+  (cytosol)
   Genes: MBLCLPDI_01350

2. Deoxyinosine kinase
   ATP + Deoxyinosine -> ADP + DIMP  (cytosol)
   Genes: MBLCLPDI_01655

3. Phosphoribosylformylglycinamidine synthase, EC 6.3.5.3
   ATP + N2-Formyl-N1-(5-phospho-D-ribosyl)glycinamide + L-Glutamine + H2O -> ADP + 2-(Formamido)-N1-(5-phospho-D-ribosyl)acetamidine + L-Glutamate + 2 H+ + Phosphate  (cytosol)
   Genes: MBLCLPDI_00145 and LLMG_RS04955_missing and MBLCLPDI_00146